Glycerophospholipid metabolism in Helicobacter winghamensis ATCC BAA 430
Subsystem of EMBL GEMs Helicobacter winghamensis ATCC BAA 430, a genome-scale metabolic model of Helicobacter winghamensis ATCC BAA 430. It holds 86 reactions and 5 genes.
The model file names no subsystems; reactions are grouped by the subsystem or pathway that their identifiers have in BiGG, VMH, KEGG or MetaCyc, so a group may be only a fragment of its pathway.

- 2-Acyl-sn-glycero-3-phosphoethanolamine (n-C12:0) + ATP + Dodecanoate (n-C12:0) → AMP + Phosphatidylethanolamine (didodecanoyl, n-C12:0) + Diphosphate in the cytosol. 2-acyl-glycerophospho-ethanolamine acyltransferase (n-C12:0), no gene assigned.
- 2-Acyl-sn-glycero-3-phosphoethanolamine (n-C14:0) + ATP + Tetradecanoate (n-C14:0) → AMP + Phosphatidylethanolamine (ditetradecanoyl, n-C14:0) + Diphosphate in the cytosol. 2-acyl-glycerophospho-ethanolamine acyltransferase (n-C14:0), no gene assigned.
- 2-Acyl-sn-glycero-3-phosphoethanolamine (n-C14:1) + ATP + Tetradecenoate (n-C14:1) → AMP + Phosphatidylethanolamine (ditetradec-7-enoyl, n-C14:1) + Diphosphate in the cytosol. 2-acyl-glycerophospho-ethanolamine acyltransferase (n-C14:1), no gene assigned.
- 2-Acyl-sn-glycero-3-phosphoethanolamine (n-C16:0) + ATP + Hexadecanoate (n-C16:0) → AMP + Phosphatidylethanolamine (dihexadecanoyl, n-C16:0) + Diphosphate in the cytosol. 2-acyl-glycerophospho-ethanolamine acyltransferase (n-C16:0) (EC 2.3.1.40), no gene assigned.
- 2-Acyl-sn-glycero-3-phosphoethanolamine (n-C16:1) + ATP + Hexadecenoate (n-C16:1) → AMP + Phosphatidylethanolamine (dihexadec-9enoyl, n-C16:1) + Diphosphate in the cytosol. 2-acyl-glycerophospho-ethanolamine acyltransferase (n-C16:1), no gene assigned.
- 2-Acyl-sn-glycero-3-phosphoethanolamine (n-C18:0) + ATP + Octadecanoate (n-C18:0) → AMP + Phosphatidylethanolamine (dioctadecanoyl, n-C18:0) + Diphosphate in the cytosol. 2-acyl-glycerophospho-ethanolamine acyltransferase (n-C18:0) (EC 2.3.1.40), no gene assigned.
- 2-Acyl-sn-glycero-3-phosphoethanolamine (n-C18:1) + ATP + Octadecenoate (n-C18:1) → AMP + Phosphatidylethanolamine (dioctadec-11-enoyl, n-C18:1) + Diphosphate in the cytosol. 2-acyl-glycerophospho-ethanolamine acyltransferase (n-C18:1), no gene assigned.
- 2-Acyl-sn-glycero-3-phosphoglycerol (n-C12:0) + ATP + Dodecanoate (n-C12:0) → AMP + Phosphatidylglycerol (didodecanoyl, n-C12:0) + Diphosphate in the cytosol. 2-acyl-glycerophospho-glycerol acyltransferase (n-C12:0), no gene assigned.
- 2-Acyl-sn-glycero-3-phosphoglycerol (n-C14:0) + ATP + Tetradecanoate (n-C14:0) → AMP + Phosphatidylglycerol (ditetradecanoyl, n-C14:0) + Diphosphate in the cytosol. 2-acyl-glycerophospho-glycerol acyltransferase (n-C14:0), no gene assigned.
- 2-Acyl-sn-glycero-3-phosphoglycerol (n-C14:1) + ATP + Tetradecenoate (n-C14:1) → AMP + Phosphatidylglycerol (ditetradec-7-enoyl, n-C14:1) + Diphosphate in the cytosol. 2-acyl-glycerophospho-glycerol acyltransferase (n-C14:1), no gene assigned.
- 2-Acyl-sn-glycero-3-phosphoglycerol (n-C16:0) + ATP + Hexadecanoate (n-C16:0) → AMP + Phosphatidylglycerol (dihexadecanoyl, n-C16:0) + Diphosphate in the cytosol. 2-acyl-glycerophospho-glycerol acyltransferase (n-C16:0), no gene assigned.
- 2-Acyl-sn-glycero-3-phosphoglycerol (n-C16:1) + ATP + Hexadecenoate (n-C16:1) → AMP + Phosphatidylglycerol (dihexadec-9-enoyl, n-C16:1) + Diphosphate in the cytosol. 2-acyl-glycerophospho-glycerol acyltransferase (n-C16:1), no gene assigned.
- 2-Acyl-sn-glycero-3-phosphoglycerol (n-C18:0) + ATP + Octadecanoate (n-C18:0) → AMP + Phosphatidylglycerol (dioctadecanoyl, n-C18:0) + Diphosphate in the cytosol. 2-acyl-glycerophospho-glycerol acyltransferase (n-C18:0), no gene assigned.
- 2-Acyl-sn-glycero-3-phosphoglycerol (n-C18:1) + ATP + Octadecenoate (n-C18:1) → AMP + Phosphatidylglycerol (dioctadec-11-enoyl, n-C18:1) + Diphosphate in the cytosol. 2-acyl-glycerophospho-glycerol acyltransferase (n-C18:1), no gene assigned.
- Dodecanoyl-ACP (n-C12:0ACP) + H+ + Phosphate → Acyl carrier protein + Dodecanoly-phosphate (n-C12:0) in the cytosol. Acyl-(acyl carrier protein):phosphate acyltransferase (C12:0), encoded by WP_006802085.1.
- Dodecanoly-phosphate (n-C12:0) + Glycerol 3-phosphate → 1-dodecanoyl-sn-glycerol 3-phosphate + H+ + Phosphate in the cytosol. Acyl-phosphate:glycerol-3-phosphate acyltransferase (C12:0), encoded by WP_006802314.1.
- 1-dodecanoyl-sn-glycerol 3-phosphate + Dodecanoyl-ACP (n-C12:0ACP) → Acyl carrier protein + 1,2-didodecanoyl-sn-glycerol 3-phosphate in the cytosol. 1-tetradecanoyl-sn-glycerol 3-phosphate O-acyltransferase (n-C12:0) (EC 2.3.1.51), no gene assigned.
- H2O + 1,2-didodecanoyl-sn-glycerol 3-phosphate → 1,2-Diacyl-sn-glycerol (didodecanoyl, n-C12:0) + Phosphate in the cytosol. Phosphatidate phosphatase (n-C12:0), no gene assigned.
- 1,2-Diacyl-sn-glycerol (didodecanoyl, n-C12:0) + ATP → ADP + H+ + 1,2-didodecanoyl-sn-glycerol 3-phosphate in the cytosol. Diacylglycerol kinase (n-C12:0), encoded by WP_006802024.1.
- H+ + Myristoyl-ACP (n-C14:0ACP) + Phosphate → Acyl carrier protein + Tetradecanoyl-phosphate (n-C14:0) in the cytosol. Acyl-(acyl carrier protein):phosphate acyltransferase (C14:0), encoded by WP_006802085.1.
- Glycerol 3-phosphate + Tetradecanoyl-phosphate (n-C14:0) → 1-tetradecanoyl-sn-glycerol 3-phosphate + H+ + Phosphate in the cytosol. Acyl-phosphate:glycerol-3-phosphate acyltransferase (C14:0), encoded by WP_006802314.1.
- 1-tetradecanoyl-sn-glycerol 3-phosphate + Myristoyl-ACP (n-C14:0ACP) → Acyl carrier protein + 1,2-ditetradecanoyl-sn-glycerol 3-phosphate in the cytosol. 1-tetradecanoyl-sn-glycerol 3-phosphate O-acyltransferase (n-C14:0) (EC 2.3.1.51), no gene assigned.
- H2O + 1,2-ditetradecanoyl-sn-glycerol 3-phosphate → 1,2-Diacyl-sn-glycerol (ditetradecanoyl, n-C14:0) + Phosphate in the cytosol. Phosphatidate phosphatase (n-C14:0), no gene assigned.
- 1,2-Diacyl-sn-glycerol (ditetradecanoyl, n-C14:0) + ATP → ADP + H+ + 1,2-ditetradecanoyl-sn-glycerol 3-phosphate in the cytosol. Diacylglycerol kinase (n-C14:0), encoded by WP_006802024.1.
- H+ + Phosphate + Cis-tetradec-7-enoyl-[acyl-carrier protein] (n-C14:1) → Acyl carrier protein + Tetradecanoyl-phosphate (n-C14:1) in the cytosol. Acyl-(acyl carrier protein):phosphate acyltransferase (C14:1), encoded by WP_006802085.1.
- Glycerol 3-phosphate + Tetradecanoyl-phosphate (n-C14:1) → 1-tetradec-7-enoyl-sn-glycerol 3-phosphate + H+ + Phosphate in the cytosol. Acyl-phosphate:glycerol-3-phosphate acyltransferase (C14:1), encoded by WP_006802314.1.
- 1-tetradec-7-enoyl-sn-glycerol 3-phosphate + Cis-tetradec-7-enoyl-[acyl-carrier protein] (n-C14:1) → Acyl carrier protein + 1,2-ditetradec-7-enoyl-sn-glycerol 3-phosphate in the cytosol. 1-tetradec-7-enoyl-sn-glycerol 3-phosphate O-acyltransferase (n-C14:1) (EC 2.3.1.51), no gene assigned.
- H2O + 1,2-ditetradec-7-enoyl-sn-glycerol 3-phosphate → 1,2-Diacyl-sn-glycerol (ditetradec-7-enoyl, n-C14:1) + Phosphate in the cytosol. Phosphatidate phosphatase (n-C14:1), no gene assigned.
- 1,2-Diacyl-sn-glycerol (ditetradec-7-enoyl, n-C14:1) + ATP → ADP + H+ + 1,2-ditetradec-7-enoyl-sn-glycerol 3-phosphate in the cytosol. Diacylglycerol kinase (n-C14:1), encoded by WP_006802024.1.
- H+ + Palmitoyl-ACP (n-C16:0ACP) + Phosphate → Acyl carrier protein + Hexadecanoyl-phosphate (n-C16:0) in the cytosol. Acyl-(acyl carrier protein):phosphate acyltransferase (C16:0), encoded by WP_006802085.1.
- Glycerol 3-phosphate + Hexadecanoyl-phosphate (n-C16:0) → 1-hexadecanoyl-sn-glycerol 3-phosphate + H+ + Phosphate in the cytosol. Acyl-phosphate:glycerol-3-phosphate acyltransferase (C16:0), encoded by WP_006802314.1.
- 1-hexadecanoyl-sn-glycerol 3-phosphate + Palmitoyl-ACP (n-C16:0ACP) → Acyl carrier protein + 1,2-dihexadecanoyl-sn-glycerol 3-phosphate in the cytosol. 1-hexadecanoyl-sn-glycerol 3-phosphate O-acyltransferase (n-C16:0) (EC 2.3.1.51), no gene assigned.
- H2O + 1,2-dihexadecanoyl-sn-glycerol 3-phosphate → 1,2-Diacyl-sn-glycerol (dihexadecanoyl, n-C16:0) + Phosphate in the cytosol. Phosphatidate phosphatase (n-C16:0) (EC 3.1.3.4), no gene assigned.
- 1,2-Diacyl-sn-glycerol (dihexadecanoyl, n-C16:0) + ATP → ADP + H+ + 1,2-dihexadecanoyl-sn-glycerol 3-phosphate in the cytosol. Diacylglycerol kinase (n-C16:0) (EC 2.7.1.107), encoded by WP_006802024.1.
- H+ + Cis-hexadec-9-enoyl-[acyl-carrier protein] (n-C16:1) + Phosphate → Acyl carrier protein + Hexadecanoyl-phosphate (n-C16:1) in the cytosol. Acyl-(acyl carrier protein):phosphate acyltransferase (C16:1), encoded by WP_006802085.1.
- Glycerol 3-phosphate + Hexadecanoyl-phosphate (n-C16:1) → 1-hexadec-9-enoyl-sn-glycerol 3-phosphate + H+ + Phosphate in the cytosol. Acyl-phosphate:glycerol-3-phosphate acyltransferase (C16:1), encoded by WP_006802314.1.
- 1-hexadec-9-enoyl-sn-glycerol 3-phosphate + Cis-hexadec-9-enoyl-[acyl-carrier protein] (n-C16:1) → Acyl carrier protein + 1,2-dihexadec-9-enoyl-sn-glycerol 3-phosphate in the cytosol. 1-hexadec-7-enoyl-sn-glycerol 3-phosphate O-acyltransferase (n-C16:1) (EC 2.3.1.51), no gene assigned.
- H2O + 1,2-dihexadec-9-enoyl-sn-glycerol 3-phosphate → 1,2-Diacyl-sn-glycerol (dihexadec-9-enoyl, n-C16:1) + Phosphate in the cytosol. Phosphatidate phosphatase (n-C16:1), no gene assigned.
- 1,2-Diacyl-sn-glycerol (dihexadec-9-enoyl, n-C16:1) + ATP → ADP + H+ + 1,2-dihexadec-9-enoyl-sn-glycerol 3-phosphate in the cytosol. Diacylglycerol kinase (n-C16:1), encoded by WP_006802024.1.
- H+ + Octadecanoyl-ACP (n-C18:0ACP) + Phosphate → Acyl carrier protein + Octadecanoyl-phosphate (n-C18:0) in the cytosol. Acyl-(acyl carrier protein):phosphate acyltransferase (C18:0), encoded by WP_006802085.1.
- Glycerol 3-phosphate + Octadecanoyl-phosphate (n-C18:0) → 1-octadecanoyl-sn-glycerol 3-phosphate + H+ + Phosphate in the cytosol. Acyl-phosphate:glycerol-3-phosphate acyltransferase (C18:0), encoded by WP_006802314.1.
- 1-octadecanoyl-sn-glycerol 3-phosphate + Octadecanoyl-ACP (n-C18:0ACP) → Acyl carrier protein + 1,2-dioctadecanoyl-sn-glycerol 3-phosphate in the cytosol. 1-octadecanoyl-sn-glycerol 3-phosphate O-acyltransferase (n-C18:0) (EC 2.3.1.51), no gene assigned.
- H2O + 1,2-dioctadecanoyl-sn-glycerol 3-phosphate → 1,2-Diacyl-sn-glycerol (dioctadecanoyl, n-C18:0) + Phosphate in the cytosol. Phosphatidate phosphatase (n-C18:0), no gene assigned.
- 1,2-Diacyl-sn-glycerol (dioctadecanoyl, n-C18:0) + ATP → ADP + H+ + 1,2-dioctadecanoyl-sn-glycerol 3-phosphate in the cytosol. Diacylglycerol kinase (n-C18:0), encoded by WP_006802024.1.
- H+ + Cis-octadec-11-enoyl-[acyl-carrier protein] (n-C18:1) + Phosphate → Acyl carrier protein + Octadecanoyl-phosphate (n-C18:1) in the cytosol. Acyl-(acyl carrier protein):phosphate acyltransferase (C18:1), encoded by WP_006802085.1.
- Glycerol 3-phosphate + Octadecanoyl-phosphate (n-C18:1) → 1-octadec-11-enoyl-sn-glycerol 3-phosphate + H+ + Phosphate in the cytosol. Acyl-phosphate:glycerol-3-phosphate acyltransferase (C18:1), encoded by WP_006802314.1.
- 1-octadec-11-enoyl-sn-glycerol 3-phosphate + Cis-octadec-11-enoyl-[acyl-carrier protein] (n-C18:1) → Acyl carrier protein + 1,2-dioctadec-11-enoyl-sn-glycerol 3-phosphate in the cytosol. 1-octadec-7-enoyl-sn-glycerol 3-phosphate O-acyltransferase (n-C18:1) (EC 2.3.1.51), no gene assigned.
- H2O + 1,2-dioctadec-11-enoyl-sn-glycerol 3-phosphate → 1,2-Diacyl-sn-glycerol (dioctadec-11-enoyl, n-C18:1) + Phosphate in the cytosol. Phosphatidate phosphatase (n-C18:1), no gene assigned.
- 1,2-Diacyl-sn-glycerol (dioctadec-11-enoyl, n-C18:1) + ATP → ADP + H+ + 1,2-dioctadec-11-enoyl-sn-glycerol 3-phosphate in the cytosol. Diacylglycerol kinase (n-C18:1), encoded by WP_006802024.1.
- Acetol + H+ + NADH → (R)-Propane-1,2-diol + NAD+ in the cytosol. Aldose reductase (acetol), no gene assigned.
- Dodecanoyl-ACP (n-C12:0ACP) + Glycerol 3-phosphate → 1-dodecanoyl-sn-glycerol 3-phosphate + Acyl carrier protein in the cytosol. Glycerol-3-phosphate acyltransferase (C12:0) (EC 2.3.1.15), encoded by WP_006802085.1.
- Glycerol 3-phosphate + Myristoyl-ACP (n-C14:0ACP) → 1-tetradecanoyl-sn-glycerol 3-phosphate + Acyl carrier protein in the cytosol. Glycerol-3-phosphate acyltransferase (C14:0) (EC 2.3.1.15), encoded by WP_006802085.1.
- Glycerol 3-phosphate + Palmitoyl-ACP (n-C16:0ACP) → 1-hexadecanoyl-sn-glycerol 3-phosphate + Acyl carrier protein in the cytosol. Glycerol-3-phosphate acyltransferase (C16:0) (EC 2.3.1.15), encoded by WP_006802085.1.
- Glycerol 3-phosphate + Cis-hexadec-9-enoyl-[acyl-carrier protein] (n-C16:1) → 1-hexadec-9-enoyl-sn-glycerol 3-phosphate + Acyl carrier protein in the cytosol. Glycerol-3-phosphate acyltransferase (C16:1) (EC 2.3.1.15), encoded by WP_006802085.1.
- Glycerol 3-phosphate + Octadecanoyl-ACP (n-C18:0ACP) → 1-octadecanoyl-sn-glycerol 3-phosphate + Acyl carrier protein in the cytosol. Glycerol-3-phosphate acyltransferase (C18:0) (EC 2.3.1.15), encoded by WP_006802085.1.
- Glycerol 3-phosphate + Cis-octadec-11-enoyl-[acyl-carrier protein] (n-C18:1) → 1-octadec-11-enoyl-sn-glycerol 3-phosphate + Acyl carrier protein in the cytosol. Glycerol-3-phosphate acyltransferase (C18:1) (EC 2.3.1.15), encoded by WP_006802085.1.
- Glycerol 3-phosphate + NAD+ ⇌ Dihydroxyacetone phosphate + H+ + NADH in the cytosol. Glycerol-3-phosphate dehydrogenase (NAD) (EC 1.1.1.94), encoded by WP_006801783.1.
- H2O + Phosphatidylethanolamine (didodecanoyl, n-C12:0) → 2-Acyl-sn-glycero-3-phosphoethanolamine (n-C12:0) + Dodecanoate (n-C12:0) + H+ in the periplasm. Phospholipase A1 (phosphatidylethanolamine, n-C12:0) (periplasm), encoded by WP_006802056.1.
- H2O + Phosphatidylethanolamine (ditetradecanoyl, n-C14:0) → 2-Acyl-sn-glycero-3-phosphoethanolamine (n-C14:0) + H+ + Tetradecanoate (n-C14:0) in the periplasm. Phospholipase A1 (phosphatidylethanolamine, n-C14:0) (periplasm), encoded by WP_006802056.1.
- H2O + Phosphatidylethanolamine (ditetradec-7-enoyl, n-C14:1) → 2-Acyl-sn-glycero-3-phosphoethanolamine (n-C14:1) + H+ + Tetradecenoate (n-C14:1) in the periplasm. Phospholipase A1 (phosphatidylethanolamine, n-C14:1) (periplasm), encoded by WP_006802056.1.
- H2O + Phosphatidylethanolamine (dihexadecanoyl, n-C16:0) → 2-Acyl-sn-glycero-3-phosphoethanolamine (n-C16:0) + H+ + Hexadecanoate (n-C16:0) in the periplasm. Phospholipase A1 (phosphatidylethanolamine, n-C16:0) (periplasm) (EC 3.1.1.32), encoded by WP_006802056.1.
- H2O + Phosphatidylethanolamine (dihexadec-9enoyl, n-C16:1) → 2-Acyl-sn-glycero-3-phosphoethanolamine (n-C16:1) + H+ + Hexadecenoate (n-C16:1) in the periplasm. Phospholipase A1 (phosphatidylethanolamine, n-C16:1) (periplasm), encoded by WP_006802056.1.
- H2O + Phosphatidylethanolamine (dioctadecanoyl, n-C18:0) → 2-Acyl-sn-glycero-3-phosphoethanolamine (n-C18:0) + H+ + Octadecanoate (n-C18:0) in the periplasm. Phospholipase A1 (phosphatidylethanolamine, n-C18:0) (periplasm) (EC 3.1.1.32), encoded by WP_006802056.1.
- H2O + Phosphatidylethanolamine (dioctadec-11-enoyl, n-C18:1) → 2-Acyl-sn-glycero-3-phosphoethanolamine (n-C18:1) + H+ + Octadecenoate (n-C18:1) in the periplasm. Phospholipase A1 (phosphatidylethanolamine, n-C18:1) (periplasm), encoded by WP_006802056.1.
- H2O + Phosphatidylglycerol (didodecanoyl, n-C12:0) → 2-Acyl-sn-glycero-3-phosphoglycerol (n-C12:0) + Dodecanoate (n-C12:0) + H+ in the periplasm. Phospholipase A1 (phosphatidylglycerol, n-C12:0) (periplasm), encoded by WP_006802056.1.
- H2O + Phosphatidylglycerol (ditetradecanoyl, n-C14:0) → 2-Acyl-sn-glycero-3-phosphoglycerol (n-C14:0) + H+ + Tetradecanoate (n-C14:0) in the periplasm. Phospholipase A1 (phosphatidylglycerol, n-C14:0) (periplasm), encoded by WP_006802056.1.
- H2O + Phosphatidylglycerol (ditetradec-7-enoyl, n-C14:1) → 2-Acyl-sn-glycero-3-phosphoglycerol (n-C14:1) + H+ + Tetradecenoate (n-C14:1) in the periplasm. Phospholipase A1 (phosphatidylglycerol, n-C14:1) (periplasm), encoded by WP_006802056.1.
- H2O + Phosphatidylglycerol (dihexadecanoyl, n-C16:0) → 2-Acyl-sn-glycero-3-phosphoglycerol (n-C16:0) + H+ + Hexadecanoate (n-C16:0) in the periplasm. Phospholipase A1 (phosphatidylglycerol, n-C16:0) (periplasm), encoded by WP_006802056.1.
- H2O + Phosphatidylglycerol (dihexadec-9-enoyl, n-C16:1) → 2-Acyl-sn-glycero-3-phosphoglycerol (n-C16:1) + H+ + Hexadecenoate (n-C16:1) in the periplasm. Phospholipase A1 (phosphatidylglycerol, n-C16:1) (periplasm), encoded by WP_006802056.1.
- H2O + Phosphatidylglycerol (dioctadecanoyl, n-C18:0) → 2-Acyl-sn-glycero-3-phosphoglycerol (n-C18:0) + H+ + Octadecanoate (n-C18:0) in the periplasm. Phospholipase A1 (phosphatidylglycerol, n-C18:0) (periplasm), encoded by WP_006802056.1.
- H2O + Phosphatidylglycerol (dioctadec-11-enoyl, n-C18:1) → 2-Acyl-sn-glycero-3-phosphoglycerol (n-C18:1) + H+ + Octadecenoate (n-C18:1) in the periplasm. Phospholipase A1 (phosphatidylglycerol, n-C18:1) (periplasm), encoded by WP_006802056.1.
- H2O + 1,2-didodecanoyl-sn-glycerol 3-phosphate → 1-dodecanoyl-sn-glycerol 3-phosphate + Dodecanoate (n-C12:0) + H+ in the periplasm. Phospholipase A2 (phosphatidate, n-C12:0) (periplasm) (EC 3.1.1.4), encoded by WP_006802056.1.
- 1-dodecanoyl-sn-glycerol 3-phosphate + H2O → Dodecanoate (n-C12:0) + Glycerol 3-phosphate + H+ in the periplasm. Lysophospholipase L1 (2-acylglycerophosphotidate, n-C12:0) (periplasm) (EC 3.1.1.5), no gene assigned.
- H2O + 1,2-ditetradecanoyl-sn-glycerol 3-phosphate → 1-tetradecanoyl-sn-glycerol 3-phosphate + H+ + Tetradecanoate (n-C14:0) in the periplasm. Phospholipase A2 (phosphatidate, n-C14:0) (periplasm) (EC 3.1.1.4), encoded by WP_006802056.1.
- 1-tetradecanoyl-sn-glycerol 3-phosphate + H2O → Glycerol 3-phosphate + H+ + Tetradecanoate (n-C14:0) in the periplasm. Lysophospholipase L1 (2-acylglycerophosphotidate, n-C14:0) (periplasm) (EC 3.1.1.5), no gene assigned.
- H2O + 1,2-ditetradec-7-enoyl-sn-glycerol 3-phosphate → 1-tetradec-7-enoyl-sn-glycerol 3-phosphate + H+ + Tetradecenoate (n-C14:1) in the periplasm. Phospholipase A2 (phosphatidate, n-C14:1) (periplasm) (EC 3.1.1.4), encoded by WP_006802056.1.
- 1-tetradec-7-enoyl-sn-glycerol 3-phosphate + H2O → Glycerol 3-phosphate + H+ + Tetradecenoate (n-C14:1) in the periplasm. Lysophospholipase L1 (2-acylglycerophosphotidate, n-C14:1) (periplasm) (EC 3.1.1.5), no gene assigned.
- H2O + 1,2-dihexadecanoyl-sn-glycerol 3-phosphate → 1-hexadecanoyl-sn-glycerol 3-phosphate + H+ + Hexadecanoate (n-C16:0) in the periplasm. Phospholipase A2 (phosphatidate, n-C16:0) (periplasm) (EC 3.1.1.4), encoded by WP_006802056.1.
- 1-hexadecanoyl-sn-glycerol 3-phosphate + H2O → Glycerol 3-phosphate + H+ + Hexadecanoate (n-C16:0) in the periplasm. Lysophospholipase L1 (2-acylglycerophosphotidate, n-C16:0) (periplasm) (EC 3.1.1.5), no gene assigned.
- H2O + 1,2-dihexadec-9-enoyl-sn-glycerol 3-phosphate → 1-hexadec-9-enoyl-sn-glycerol 3-phosphate + H+ + Hexadecenoate (n-C16:1) in the periplasm. Phospholipase A2 (phosphatidate, n-C16:1) (periplasm), encoded by WP_006802056.1.
- 1-hexadec-9-enoyl-sn-glycerol 3-phosphate + H2O → Glycerol 3-phosphate + H+ + Hexadecenoate (n-C16:1) in the periplasm. Lysophospholipase L1 (2-acylglycerophosphotidate, n-C16:1) (periplasm), no gene assigned.
- H2O + 1,2-dioctadecanoyl-sn-glycerol 3-phosphate → 1-octadecanoyl-sn-glycerol 3-phosphate + H+ + Octadecanoate (n-C18:0) in the periplasm. Phospholipase A2 (phosphatidate, n-C18:0) (periplasm) (EC 3.1.1.4), encoded by WP_006802056.1.
- 1-octadecanoyl-sn-glycerol 3-phosphate + H2O → Glycerol 3-phosphate + H+ + Octadecanoate (n-C18:0) in the periplasm. Lysophospholipase L1 (2-acylglycerophosphotidate, n-C18:0) (periplasm) (EC 3.1.1.5), no gene assigned.
- H2O + 1,2-dioctadec-11-enoyl-sn-glycerol 3-phosphate → 1-octadec-11-enoyl-sn-glycerol 3-phosphate + H+ + Octadecenoate (n-C18:1) in the periplasm. Phospholipase A2 (phosphatidate, n-C18:1) (periplasm), encoded by WP_006802056.1.
- 1-octadec-11-enoyl-sn-glycerol 3-phosphate + H2O → Glycerol 3-phosphate + H+ + Octadecenoate (n-C18:1) in the periplasm. Lysophospholipase L1 (2-acylglycerophosphotidate, n-C18:1) (periplasm), no gene assigned.
- 5 H+ + 3 NADH + Sulfite → 3 H2O + Hydrogen sulfide + 3 NAD+ in the cytosol. Sulfite reductase, no gene assigned.

Genes: WP_006802085.1, WP_006802314.1, WP_006802024.1, WP_006801783.1, WP_006802056.1